rm_C_griseus (natJimenez/eukaryo_methods): Arachidonic acid metabolism
Organism: an organism or community that the file does not name
9 reactions and 24 genes.
The model file names no subsystems; reactions are grouped by the subsystem or pathway that their identifiers have in BiGG, VMH, KEGG or MetaCyc, so a group may be only a fragment of its pathway.

- prostaglandin-H2 → prostaglandin I2 in the system. prostacyclin synthase (EC 5.3.99.4), encoded by EGW05508.1.
- arachidonate + oxygen → (12S)-HPETE in the system. arachidonate 12-lipoxygenase (EC 1.13.11.31), encoded by EGV93924.1.
- prostaglandin-H2 → prostaglandin E2 in the system. prostaglandin E synthase (EC 5.3.99.3), encoded by EGW07667.1 or EGW08070.1 or EGW12489.1 or EGW14572.1.
- arachidonate + oxygen → (5S)-HPETE in the system. arachidonate 5-lipoxygenase (EC 1.13.11.34), encoded by EGV93801.1 or EGV93872.1 or EGV93873.1.
- (5S)-HPETE → leukotriene A4 + H2O in the system. arachidonate 5-lipoxygenase (EC 1.13.11.34), encoded by EGV93801.1 or EGV93872.1 or EGV93873.1.
- leukotriene A4 + H2O → leukotriene B4 in the system. leukotriene A-4 hydrolase (EC 3.3.2.6), encoded by EGV95313.1 or EGW02175.1 or EGW08381.1.
- leukotriene B4 + oxygen + Red-NADPH-Hemoprotein-Reductases → 20-hydroxy-leukotriene B4 + Ox-NADPH-Hemoprotein-Reductases + H2O in the system. leukotriene B4 omega-hydroxylase (EC 1.14.14.94), encoded by EGV94554.1 or EGV94555.1 or EGV94556.1 or EGV94557.1 or EGV94558.1 or EGV94559.1 or EGV95492.1 or EGV95494.1 or EGV95496.1 or EGV97526.1.
- arachidonate + oxygen → (15S)-HPETE in the system. 15S-HETE synthase (EC 1.13.11.33), encoded by EGV93925.1.
- prostaglandin-H2 → thromboxane A2 in the system. thromboxane-A synthase (EC 5.3.99.5), encoded by EGV94226.1.

Genes: EGW05508.1, EGV93924.1, EGW07667.1, EGW08070.1, EGW12489.1, EGW14572.1, EGV93801.1, EGV93872.1, EGV93873.1, EGV94554.1, EGV94555.1, EGV94556.1, EGV94557.1, EGV94558.1, EGV94559.1, EGV95492.1, EGV95494.1, EGV95496.1, EGV97526.1, EGV93925.1, EGV94226.1, EGV95313.1, EGW02175.1, EGW08381.1